One subsystem of Path2Models BMID000000140313, a genome-scale metabolic model of Streptomyces bingchenggensis (strain BCW-1): 17 reactions and 31 genes.
The model assigns no subsystems; reactions are grouped by the KEGG pathway of their KEGG reaction, so a group may be only a fragment of its pathway. Arrows are two-way because the pipeline did not curate directions.

- H(+) + H2O + 4-Imidazolone-5-propanoate <=> H(+) + N-formimidoyl-L-glutamate(1-) in the intracellular. 4-imidazolone-5-propanoate amidohydrolase (EC 3.5.2.7), encoded by SBI_04532 or MetaCyc_GHKA_4560_MONOMER.
- H2O + N-formimidoyl-L-glutamate(1-) <=> formamide + L-glutamate in the intracellular. N-Formimino-L-glutamate formiminohydrolase (EC 3.5.3.8), no gene assigned.
- 3-(imidazol-4-yl)-2-oxopropyl phosphate(2-) + L-glutamate <=> L-histidinol phosphate(1-) + 2-oxoglutarate in the intracellular. 5-Amino-2-oxopentanoate:2-oxoglutarate aminotransferase (EC 2.6.1.9), encoded by SBI_05317 or SBI_07908 or SBI_08138 or MetaCyc_GHKA_7986_MONOMER or MetaCyc_GHKA_9141_MONOMER.
- H(+) + H2O + 4-oxoglutaramate <=> H(+) + NH4(+) + 2-oxoglutarate in the intracellular. R00270, no gene assigned.
- NH4(+) + trans-urocanate <=> L-histidine zwitterion in the intracellular. L-histidine ammonia-lyase (urocanate-forming) (EC 4.3.1.3), encoded by SBI_04541 or SBI_04594 or MetaCyc_GHKA_1471_MONOMER or MetaCyc_GHKA_4569_MONOMER or MetaCyc_GHKA_4623_MONOMER.
- H2O + L-histidinal + NAD(+) <=> 2 H(+) + NADH(2-) + L-histidine zwitterion in the intracellular. L-histidinal:NAD+ oxidoreductase (EC 1.1.1.23), encoded by SBI_07907 or MetaCyc_GHKA_7985_MONOMER.
- H(+) + NADH(2-) + L-histidinal <=> L-histidinol(1+) + NAD(+) in the intracellular. L-Histidinol:NAD+ oxidoreductase (EC 1.1.1.23), encoded by SBI_07907 or MetaCyc_GHKA_7985_MONOMER.
- L-histidinol(1+) + phosphate <=> L-histidinol phosphate(1-) + H2O in the intracellular. L-Histidinol-phosphate phosphohydrolase (EC 3.1.3.15), encoded by SBI_04018 or MetaCyc_GHKA_7987_MONOMER.
- H2O + N-formimidoyl-L-glutamate(1-) <=> N-formyl-L-glutamate(2-) + NH4(+) in the intracellular. N-Formimino-L-glutamate iminohydrolase (EC 3.5.3.13), encoded by MetaCyc_GHKA_4561_MONOMER.
- H(+) + D-erythro-1-(imidazol-4-yl)glycerol 3-phosphate(2-) + 5-amino-1-(5-phospho-D-ribosyl)imidazole-4-carboxamide(2-) + L-glutamate <=> 5-[(5-phospho-1-deoxy-D-ribulos-1-ylimino)methylamino]-1-(5-phospho-D-ribosyl)imidazole-4-carboxamide + L-glutamine zwitterion in the intracellular. R04558 (EC 2.4.2.-, 4.1.3.-), encoded by SBI_07914 or SBI_07911 or MetaCyc_GHKA_7989_MONOMER or MetaCyc_GHKA_7992_MONOMER.
- 1-(5-phospho-D-ribosyl)-5-[(5-phospho-D-ribosylamino)methylideneamino]imidazole-4-carboxamide(4-) <=> 5-[(5-phospho-1-deoxy-D-ribulos-1-ylimino)methylamino]-1-(5-phospho-D-ribosyl)imidazole-4-carboxamide in the intracellular. N-(5'-Phospho-D-ribosylformimino)-5-amino-1- (5''-phospho-D-ribosyl)-4-imidazolecarboxamide ketol-isomerase (EC 5.3.1.16), encoded by SBI_07912 or MetaCyc_GHKA_7992_MONOMER.
- H(+) + 4-Imidazolone-5-propanoate <=> H(+) + H2O + trans-urocanate in the intracellular. 4,5-Dihydro-4-oxo-5-imidazolepropanoate hydro-lyase (EC 4.2.1.49), encoded by SBI_04535 or MetaCyc_GHKA_4563_MONOMER.
- ATP + 5-phosphoribosyl diphosphate <=> diphosphate(3-) + 1-(5-phospho-D-ribosyl)-ATP in the intracellular. 1-(5-phospho-D-ribosyl)-ATP:diphosphate phospho-alpha-D-ribosyl-transferase (EC 2.4.2.17), encoded by SBI_02325 or MetaCyc_GHKA_2329_MONOMER.
- H(+) + diphosphate(3-) + 1-(5-phosphoribosyl)-5'-AMP <=> 1-(5-phospho-D-ribosyl)-ATP + H2O in the intracellular. Phosphoribosyl-ATP pyrophosphohydrolase (EC 3.6.1.31), encoded by SBI_02326 or MetaCyc_GHKA_2330_MONOMER.
- 3-(imidazol-4-yl)-2-oxopropyl phosphate(2-) + H2O <=> D-erythro-1-(imidazol-4-yl)glycerol 3-phosphate(2-) in the intracellular. D-erythro-1-(Imidazol-4-yl)glycerol 3-phosphate hydro-lyase (EC 4.2.1.19), encoded by SBI_07909 or MetaCyc_GHKA_7987_MONOMER.
- 1-(5-phospho-D-ribosyl)-5-[(5-phospho-D-ribosylamino)methylideneamino]imidazole-4-carboxamide(4-) <=> 1-(5-phosphoribosyl)-5'-AMP + H2O in the intracellular. 1-(5-phospho-D-ribosyl)-AMP 1,6-hydrolase (EC 3.5.4.19), encoded by SBI_07935 or MetaCyc_GHKA_8013_MONOMER.
- H(+) + H2O + 4-Imidazolone-5-propanoate <=> H(+) + formyl-isoglutamine in the intracellular. R04282, no gene assigned.

Subsystem: Histidine metabolism